Propanoate metabolism in an organism or community that the file does not name
Subsystem of S91_minglc_871_04-11-2021 (andreas-wagner-uzh/community-assembly-2022), a genome-scale metabolic model of an organism or community that the file does not name. It holds 3 reactions.
The model file names no subsystems; reactions are grouped by the subsystem or pathway that their identifiers have in BiGG, VMH, KEGG or MetaCyc, so a group may be only a fragment of its pathway.

1. (S)-2-Methyl-3-oxopropanoyl-CoA:pyruvate carboxyltransferase
   Pyruvate + mmcoa-S <=> Oxaloacetate + Propionyl-CoA  (cytosol)

2. Malonyl-CoA:pyruvate carboxyltransferase
   Pyruvate + Malonyl-CoA <=> Acetyl-CoA + Oxaloacetate  (cytosol)

3. Propane-1,2-diol hydro-lyase
   1,2-Propanediol => H2O + Propanal  (cytosol)